SRR22360817_bin.20 (ParkinsonLab/Chicken_microbiome): Reactions with no subsystem (part 2 of 2)
Organism: an organism or community that the file does not name
330 reactions and 9 genes.

reaction | equation | compartment | EC | gene rule | PMID
rxn04113_c0: isopentenyl-diphosphate:NAD(P)+ oxidoreductase | H+ + NADPH + 1-Hydroxy-2-methyl-2-butenyl 4-diphosphate => H2O + NADP + Isopentenyldiphosphate | cytosol | 1.17.7.4, 1.17.1.2 | - | -
rxn01213_c0: Dimethylallyl-diphosphate:isopentenyl-diphosphate | Isopentenyldiphosphate + DMAPP <=> PPi + H+ + Geranyldiphosphate | cytosol | 2.5.1.1 | - | -
rxn01466_c0: Geranyl-diphosphate:isopentenyl-diphosphate geranyltrans-transferase | Isopentenyldiphosphate + Geranyldiphosphate => PPi + H+ + Farnesyldiphosphate | cytosol | 2.5.1.10 | - | -
rxn09345_c0: Undecaprenyl diphosphate synthase | 8 Isopentenyldiphosphate + Farnesyldiphosphate => 8 PPi + 8 H+ + Bactoprenyl diphosphate | cytosol | 2.5.1.31 | - | -
rxn04996_c0: dimethyallyl diphosphate:NADP+ oxidoreductase | H+ + NADPH + 1-Hydroxy-2-methyl-2-butenyl 4-diphosphate => H2O + NADP + DMAPP | cytosol | 1.17.7.4, 1.17.1.2 | - | -
rxn10003_c0: phosphopantothenate-cysteine ligase | CTP + L-Cysteine + 4-phosphopantothenate => Phosphate + H+ + CDP + (R)-4'-Phosphopantothenoyl-L-cysteine | cytosol | - | - | -
rxn02341_c0: N-[(R)-4'-Phosphopantothenoyl]-L-cysteine carboxy-lyase | H+ + (R)-4'-Phosphopantothenoyl-L-cysteine => CO2 + Phosphopantetheine | cytosol | 4.1.1.36 | - | -
rxn02175_c0: ATP:pantetheine-4'-phosphate adenylyltransferase | ATP + Phosphopantetheine <=> PPi + Dephospho-CoA | cytosol | 2.7.7.3 | - | -
rxn00100_c0: ATP:dephospho-CoA 3'-phosphotransferase | ATP + Dephospho-CoA => H+ + ADP + CoA | cytosol | 2.7.1.24 | - | -
rxn00471_c0: L-ornithine ammonia-lyase (cyclizing; L-proline-forming) | Ornithine => NH3 + L-Proline | cytosol | 4.3.1.12 | - | -
rxn05638_c0: L-proline transport in via proton symport | H+ [extracellular space] + L-Proline [extracellular space] <=> H+ [cytosol] + L-Proline [cytosol] | several | - | - | -
rxn00532_c0: 3-oxopropanoate:NADP+ oxidoreductase (CoA-malonylating) | CoA + NADP + 3-Oxopropanoate <=> H+ + NADPH + Malonyl-CoA | cytosol | 1.2.1.75 | - | -
rxn05275_c0: b-ketoacyl synthetase (Iso-C17:0) | 17 H+ + 12 NADPH + 6 Malonyl-CoA + Isovaleryl-CoA => 5 H2O + 7 CoA + 12 NADP + fa11 + 6 CO2 | cytosol | - | - | -
rxn05276_c0: b-ketoacyl synthetase (Anteiso-C17:0) | 17 H+ + 12 NADPH + 6 Malonyl-CoA + 2-Methylbutyryl-CoA => 5 H2O + 7 CoA + 12 NADP + fa12 + 6 CO2 | cytosol | - | - | -
rxn00558_c0: D-glucose-6-phosphate aldose-ketose-isomerase | D-glucose-6-phosphate <=> D-fructose-6-phosphate | cytosol | 5.3.1.9 | - | -
rxn00548_c0: D-fructose-6-phosphate D-erythrose-4-phosphate-lyase (adding phosphate; acetyl-phosphate-forming) | Phosphate + D-fructose-6-phosphate => H2O + Acetylphosphate + D-Erythrose4-phosphate | cytosol | 4.1.2.22 | - | -
rxn01332_c0: Phosphoenolpyruvate:D-erythrose-4-phosphate C-(1-carboxyvinyl)transferase (phosphate hydrolysing, 2-carboxy-2-oxoethyl-forming) | H2O + Phosphoenolpyruvate + D-Erythrose4-phosphate => Phosphate + DAHP | cytosol | 2.5.1.54, 4.1.2.15 | - | -
rxn02212_c0: 2-Dehydro-3-deoxy-D-arabino-heptonate 7-phosphate phosphate-lyase (cyclyzing) | DAHP => Phosphate + 5-Dehydroquinate | cytosol | 4.2.3.4 | - | -
rxn02213_c0: 3-Dehydroquinate hydro-lyase | 5-Dehydroquinate => H2O + 3-Dehydroshikimate | cytosol | 4.2.1.10 | - | -
rxn04662_c0: shikimate:NAD+ 3-oxidoreductase | NAD + Shikimate <=> H+ + NADH + 3-Dehydroshikimate | cytosol | 1.1.1.-, 1.1.1.282 | - | -
rxn01333_c0: sedoheptulose-7-phosphate:D-glyceraldehyde-3-phosphate glyceronetransferase | Glyceraldehyde3-phosphate + Sedoheptulose7-phosphate <=> D-fructose-6-phosphate + D-Erythrose4-phosphate | cytosol | 2.2.1.2 | - | -
rxn13141_c0: Glucosamine-6-phosphate deaminase | H2O + D-Glucosamine1-phosphate <=> NH3 + D-fructose-6-phosphate | cytosol | - | - | -
rxn00613_c0: sn-glycerol-3-phosphate:NADP+ 1-oxidoreductase | H+ + NADPH + Glyceraldehyde3-phosphate => NADP + Glycerol-3-phosphate | cytosol | 1.1.1.177 | - | -
rxn00634_c0: D-Glucitol:NAD+ 2-oxidoreductase | NAD + Sorbitol <=> H+ + NADH + D-Fructose | cytosol | 1.1.1.14 | - | -
rxn00635_c0: ITP:D-fructose 6-phosphotransferase | ITP + D-Fructose => H+ + IDP + D-fructose-6-phosphate | cytosol | 2.7.1.1 | - | -
rxn00656_c0: L-Alanine:3-oxopropanoate aminotransferase | L-Alanine + 3-Oxopropanoate <=> Pyruvate + beta-Alanine | cytosol | 2.6.1.18 | - | -
rxn00003_c0: pyruvate:pyruvate acetaldehydetransferase (decarboxylating) | H+ + 2 Pyruvate => CO2 + ALCTT | cytosol | 2.2.1.6, 4.1.3.18 | - | -
rxn02186_c0: 2,3-Dihydroxy-3-methylbutanoate:NADP+ oxidoreductase (isomerizing) | H+ + NADPH + ALCTT => NADP + 2,3-Dihydroxy-isovalerate | cytosol | 1.1.1.86 | - | -
rxn00898_c0: 2,3-Dihydroxy-3-methylbutanoate hydro-lyase | 2,3-Dihydroxy-isovalerate => H2O + 3-Methyl-2-oxobutanoate | cytosol | 4.2.1.9 | - | -
rxn01045_c0: L-Valine:NAD+ oxidoreductase(deaminating) | H2O + NAD + L-Valine <=> H+ + NADH + NH3 + 3-Methyl-2-oxobutanoate | cytosol | 1.4.1.-, 1.4.1.23, 1.4.1.9 | - | -
rxn01644_c0: L-Aspartate-4-semialdehyde hydro-lyase (adding pyruvate and cyclizing) | Pyruvate + L-Aspartate4-semialdehyde => H2O + H+ + (2S,4S)-4-Hydroxy-2,3,4,5-tetrahydrodipicolinate | cytosol | 4.2.1.52 | - | -
rxn02928_c0: 2,3,4,5-Tetrahydrodipicolinate:NAD+ oxidoreductase | H+ + NADH + (2S,4S)-4-Hydroxy-2,3,4,5-tetrahydrodipicolinate => H2O + NAD + tetrahydrodipicolinate | cytosol | 1.17.1.8, 1.3.1.26 | - | -
rxn10484_c0: diaminopimelate dehydrogenase | 2 H+ + NH3 + NADPH + tetrahydrodipicolinate <=> NADP + meso-2,6-Diaminopimelate | cytosol | - | - | -
rxn03909_c0: 1-Deoxy-D-xylulose-5-phosphate pyruvate-lyase (carboxylating) | H+ + Pyruvate + Glyceraldehyde3-phosphate => CO2 + 1-deoxy-D-xylulose5-phosphate | cytosol | 2.2.1.7 | - | -
rxn03958_c0: 1-Deoxy-D-xylulose-5-phosphate isomeroreductase | NADP + 2-C-methyl-D-erythritol4-phosphate <=> H+ + NADPH + 1-deoxy-D-xylulose5-phosphate | cytosol | 1.1.1.267 | - | -
rxn05938_c0: pyruvate ferredoxin oxidoreductase | H+ + Acetyl-CoA + 2 Reducedferredoxin + CO2 <=> Pyruvate + CoA + 2 Oxidizedferredoxin | cytosol | 1.2.7.1, 1.2.7.2 | - | -
rxn05469_c0: pyruvate reversible transport via proton symport | H+ [extracellular space] + Pyruvate [extracellular space] <=> H+ [cytosol] + Pyruvate [cytosol] | several | - | - | -
rxn07189_c0: carbon-monoxide,water:ferredoxin oxidoreductase | H2O + 2 Oxidizedferredoxin + CO <=> 3 H+ + 2 Reducedferredoxin + CO2 | cytosol | 1.2.7.4 | - | -
rxn90071_c0: methylene tetrahydrofolate reductase (bifurcating) | 2 NAD + 2 Reducedferredoxin + 5-Methyltetrahydrofolate <=> 2 NADH + 5-10-Methylenetetrahydrofolate + 2 Oxidizedferredoxin | cytosol | - | - | -
rxn05937_c0: Ferredoxin:NADP+ oxidoreductase | H+ + NADP + 2 Reducedferredoxin => NADPH + 2 Oxidizedferredoxin | cytosol | 1.18.1.2, 1.6.7.1 | - | -
rxn28322_c0: 3-aminopropanal:NAD+ oxidoreductase | H2O + NAD + 3-Aminopropanal <=> 2 H+ + NADH + beta-Alanine | cytosol | 1.2.1.3, 1.1.1.70 | - | -
rxn00774_c0: Ribose-5-phosphate:ammonia ligase (ADP-forming) | ATP + NH3 + ribose-5-phosphate => Phosphate + H+ + ADP + 5-Phosphoribosylamine | cytosol | 6.3.4.7 | - | -
rxn02895_c0: 5-Phospho-D-ribosylamine:glycine ligase (ADP-forming) | ATP + Glycine + 5-Phosphoribosylamine => Phosphate + H+ + ADP + GAR | cytosol | 6.3.4.13 | - | -
rxn03004_c0: 10-Formyltetrahydrofolate:5'-phosphoribosylglycinamide formyltransferase | 10-Formyltetrahydrofolate + GAR <=> H+ + Tetrahydrofolate + N-Formyl-GAR | cytosol | 2.1.2.2 | - | -
rxn00684_c0: 5,6,7,8-Tetrahydrofolate:NAD+ oxidoreductase | NAD + Tetrahydrofolate <=> H+ + NADH + Dihydrofolate | cytosol | 1.5.1.3, 1.5.1.4 | - | -
rxn03137_c0: 10-Formyltetrahydrofolate:5'-phosphoribosyl-5-amino-4-imidazolecarboxamide formyltransferase | 10-Formyltetrahydrofolate + AICAR <=> Tetrahydrofolate + FAICAR | cytosol | 2.1.2.3 | - | -
rxn06149_c0: 5-Methyltetrahydrofolate:Corrinoid Co-methyltransferase | H+ + 5-Methyltetrahydrofolate + Corrinoid <=> Tetrahydrofolate + Methylcorrinoid | cytosol | 2.1.1.-, 2.1.1.258, 2.3.1.169 | - | -
rxn12080_c0: acetyl-CoA:corrinoid protein O-acetyltransferase | 2 H+ + Acetyl-CoA + Corrinoid <=> CoA + CO + Methylcorrinoid | cytosol | 2.3.1.169 | - | -
rxn10480_c0: CO transporter via diffusion | H+ [extracellular space] + CO [cytosol] <=> H+ [cytosol] + CO [extracellular space] | several | - | - | -
rxn00832_c0: IMP 1,2-hydrolase (decyclizing) | H2O + IMP <=> FAICAR | cytosol | 2.1.2.3, 3.5.4.10 | - | -
rxn03084_c0: 5'-Phosphoribosylformylglycinamide:L-glutamine amido-ligase (ADP-forming) | H2O + ATP + L-Glutamine + N-Formyl-GAR => Phosphate + H+ + ADP + L-Glutamate + 5'-Phosphoribosylformylglycinamidine | cytosol | 6.3.5.3 | - | -
rxn00181_c0: ATP:L-glutamate 1-phosphotransferase | H+ + ATP + L-Glutamate <=> ADP + L-Glutamyl 1-phosphate | cytosol | 2.7.2.13 | - | -
rxn02990_c0: (S)-4-Amino-5-oxopentanoate:NADP+ 5-oxidoreductase | NADPH + L-Glutamyl 1-phosphate => Phosphate + NADP + L-Glutamate1-semialdehyde | cytosol | 1.2.1.41 | - | -
rxn01629_c0: (S)-4-Amino-5-oxopentanoate 4,5-aminomutase | 5-Aminolevulinate <=> L-Glutamate1-semialdehyde | cytosol | 5.4.3.8 | - | -
rxn00646_c0: L-Glutamate:L-cysteine gamma-ligase (ADP-forming) | ATP + L-Glutamate + L-Cysteine => Phosphate + H+ + ADP + gamma-Glutamylcysteine | cytosol | 6.3.2.2 | - | -
rxn00351_c0: gamma-L-Glutamyl-L-cysteine:glycine ligase (ADP-forming) | ATP + Glycine + gamma-Glutamylcysteine => Phosphate + H+ + ADP + GSH | cytosol | 6.3.2.3 | - | -
rxn00806_c0: L-Leucine:2-oxoglutarate aminotransferase | 2-Oxoglutarate + L-Leucine <=> L-Glutamate + 4MOP | cytosol | 2.6.1.42, 2.6.1.6, 2.6.1.67 | - | -
rxn01603_c0: 7,8-dihydropteroate:L-glutamate ligase (ADP-forming) | ATP + L-Glutamate + Dihydropteroate => Phosphate + H+ + ADP + Dihydrofolate | cytosol | 6.3.2.12 | - | -
rxn01631_c0: 5-Aminopentanoate:2-oxoglutarate aminotransferase | 2-Oxoglutarate + 5-Aminopentanoate <=> L-Glutamate + 5-Oxopentanoate | cytosol | 2.6.1.48 | - | -
rxn05297_c0: GLUt2 | H+ [extracellular space] + L-Glutamate [extracellular space] <=> H+ [cytosol] + L-Glutamate [cytosol] | several | - | - | -
rxn12741_c0: Cadaverine aminotranferase | 2-Oxoglutarate + Cadaverine <=> H2O + L-Glutamate + Piperideine | cytosol | - | - | -
rxn12742_c0: Piperideine dehydrogenase | 2 H2O + NAD + Piperideine <=> 2 H+ + NADH + 5-Aminopentanoate | cytosol | 1.5.1.- | - | -
rxn01207_c0: 4-methyl-2-oxopentanoate:NAD+ oxidoreductase (CoA-mehtylpropanoylating) | NAD + CoA + 4MOP => NADH + CO2 + Isovaleryl-CoA | cytosol | 1.2.1.25 | - | -
rxn02937_c0: 2-(Formamido)-N1-(5-phosphoribosyl)acetamidine cyclo-ligase (ADP-forming) | ATP + 5'-Phosphoribosylformylglycinamidine => Phosphate + H+ + ADP + AIR | cytosol | 6.3.3.1 | - | -
rxn10053_c0: phosphoribosylaminoimidazole carboxylase (ATP-dependent) | H2O + ATP + CO2 + AIR => Phosphate + 2 H+ + ADP + 5'-Phosphoribosyl-4-carboxy-5-aminoimidazole | cytosol | - | - | -
rxn03147_c0: 1-(5-Phosphoribosyl)-5-amino-4-carboxyimidazole:L-aspartate ligase (ADP-forming) | ATP + L-Aspartate + 5'-Phosphoribosyl-4-carboxy-5-aminoimidazole => Phosphate + H+ + ADP + SAICAR | cytosol | 6.3.2.6 | - | -
rxn03136_c0: 1-(5'-Phosphoribosyl)-5-amino-4-(N-succinocarboxamide)-imidazole AMP-lyase | SAICAR <=> H+ + Fumarate + AICAR | cytosol | 4.3.2.2 | - | -
rxn00800_c0: N6-(1,2-dicarboxyethyl)AMP AMP-lyase (fumarate-forming) | Adenylosuccinate <=> AMP + Fumarate | cytosol | 4.3.2.2 | - | -
rxn00777_c0: D-ribose-5-phosphate aldose-ketose-isomerase | ribose-5-phosphate <=> D-Ribulose5-phosphate | cytosol | 5.3.1.6 | - | -
rxn01116_c0: D-Ribulose-5-phosphate 3-epimerase | D-Ribulose5-phosphate <=> D-Xylulose5-phosphate | cytosol | 5.1.3.1 | - | -
rxn15228_c0: Sedoheptulose-7-phosphate:D-glyceraldehyde-3-phosphate glycolaldehyde transferase | Glyceraldehyde3-phosphate + Sedoheptulose7-phosphate <=> D-Xylulose5-phosphate + alpha-D-Ribose 5-phosphate | cytosol | 2.2.1.1 | - | -
rxn05144_c0: Pyridoxal 5-phosphate synthase | L-Glutamine + Glyceraldehyde3-phosphate + D-Ribulose5-phosphate => 3 H2O + Phosphate + H+ + L-Glutamate + Pyridoxal phosphate | cytosol | 4.3.3.6 | - | -
rxn00834_c0: IMP:NAD+ oxidoreductase | H2O + NAD + IMP <=> H+ + NADH + XMP | cytosol | 1.1.1.205 | - | -
rxn00916_c0: Xanthosine-5'-phosphate:ammonia ligase (AMP-forming) | ATP + NH3 + XMP => PPi + 3 H+ + AMP + GMP | cytosol | 6.3.4.1, 6.3.5.2 | - | -
rxn01019_c0: Carbamoyl-phosphate:L-ornithine carbamoyltransferase | Carbamoylphosphate + Ornithine <=> Phosphate + H+ + Citrulline | cytosol | 2.1.3.3 | - | -
rxn01020_c0: Carbamoyl-phosphate:putrescine carbamoyltransferase | Putrescine + Carbamoylphosphate <=> Phosphate + H+ + N-Carbamoylputrescine | cytosol | 2.1.3.6 | - | -
rxn01106_c0: 2-Phospho-D-glycerate 2,3-phosphomutase | 2-Phospho-D-glycerate <=> 3-Phosphoglycerate | cytosol | 5.4.2.11, 3.1.3.13 | - | -
rxn01100_c0: ATP:3-phospho-D-glycerate 1-phosphotransferase | ATP + 3-Phosphoglycerate <=> ADP + 1,3-Bisphospho-D-glycerate | cytosol | 2.7.2.3 | - | -
rxn01359_c0: (S)-dihydroorotate:NADP+ oxidoreductase | NADP + S-Dihydroorotate <=> H+ + NADPH + Orotate | cytosol | 1.3.1.15 | - | -
rxn01362_c0: Orotidine-5'-phosphate:diphosphate phospho-alpha-D-ribosyl-transferase | PRPP + Orotate => PPi + H+ + Orotidylic acid | cytosol | 2.4.2.10 | - | -
rxn00710_c0: orotidine-5'-phosphate carboxy-lyase (UMP-forming) | H+ + Orotidylic acid => UMP + CO2 | cytosol | 4.1.1.23 | - | -
rxn00119_c0: ATP:UMP phosphotransferase | H+ + ATP + UMP <=> ADP + UDP | cytosol | 2.7.4.22, 2.7.4.14, 2.7.4.5 | - | -
rxn10197_c0: TECA4S | H2O + 30 UDP-glucose + 30 UDP-N-acetyl-D-galactosamine <=> 30 H+ + 30 UDP + 30 UMP + tcam | cytosol | - | - | -
rxn01465_c0: (S)-Dihydroorotate amidohydrolase | H2O + S-Dihydroorotate <=> H+ + N-Carbamoyl-L-aspartate | cytosol | 3.5.2.3 | - | -
rxn01018_c0: Carbamoyl-phosphate:L-aspartate carbamoyltransferase | L-Aspartate + Carbamoylphosphate <=> Phosphate + H+ + N-Carbamoyl-L-aspartate | cytosol | 2.1.3.2 | - | -
rxn01513_c0: ATP:dTMP phosphotransferase | H+ + ATP + dTMP <=> ADP + dTDP | cytosol | 2.7.4.12, 2.7.4.13, 2.7.4.9 | - | -
rxn01512_c0: ATP:dTDP phosphotransferase | ATP + dTDP <=> ADP + TTP | cytosol | 2.7.4.6 | - | -
rxn01517_c0: ATP:dUMP phosphotransferase | H+ + ATP + dUMP <=> ADP + dUDP | cytosol | 2.7.4.12, 2.7.4.13, 2.7.4.9 | - | -
rxn01678_c0: ATP:dUDP phosphotransferase | ATP + dUDP <=> ADP + dUTP | cytosol | 2.7.4.6 | - | -
rxn01643_c0: L-Aspartate-4-semialdehyde:NADP+ oxidoreductase (phosphorylating) | Phosphate + NADP + L-Aspartate4-semialdehyde <=> H+ + NADPH + 4-Phospho-L-aspartate | cytosol | 1.2.1.11 | - | -
rxn00337_c0: ATP:L-aspartate 4-phosphotransferase | ATP + L-Aspartate <=> ADP + 4-Phospho-L-aspartate | cytosol | 2.7.2.4 | - | -
rxn01709_c0: Propane-1,2-diol hydro-lyase | 1,2-Propanediol => H2O + Propanal | cytosol | 4.2.1.28 | - | -
rxn09169_c0: propanal transport via diffusion (extracellular to periplasm) | Propanal [cytosol] <=> Propanal [extracellular space] | several | - | - | -
rxn09944_c0: propanal:NAD+ oxidoreductase (CoA-acylating) | NAD + CoA + Propanal <=> H+ + NADH + Propionyl-CoA | cytosol | 1.2.1.-, 1.2.1.87 | - | -
rxn00676_c0: acetyl-CoA:propanoyl-CoA 2-C-acetyltransferase | Acetyl-CoA + Propionyl-CoA <=> CoA + 2-Methylacetoacetyl-CoA | cytosol | 2.3.1.16 | - | -
rxn13419_c0: 3-hydroxy-2-methylbutyryl-CoA-dehydrogenase | NAD + 3-Hydroxy-2-methyl-butyryl-CoA <=> 2 H+ + NADH + 2-Methylacetoacetyl-CoA | cytosol | 1.1.1.178 | - | -
rxn01730_c0: Glutarate:CoA ligase (ADP-forming) | H+ + ATP + CoA + Glutarate <=> Phosphate + ADP + Glutaryl-CoA | cytosol | 6.2.1.6 | - | -
rxn12264_c0: glutaryl-coa dehydrogenase | H+ + FAD + Glutaryl-CoA <=> Glutaconyl-1-CoA + FADH2 | cytosol | - | - | -
rxn01739_c0: ATP:shikimate 3-phosphotransferase | ATP + Shikimate => H+ + ADP + 3-phosphoshikimate | cytosol | 2.7.1.71 | - | -
rxn11165_c0: rxn11165 | Phosphoenolpyruvate + 3-phosphoshikimate <=> Phosphate + 5-enolpyruvyl-3-phosphoshikimate | cytosol | - | - | -
rxn11038_c0: rxn11038 | 5-enolpyruvyl-3-phosphoshikimate <=> Phosphate + Chorismate | cytosol | - | - | -
rxn03840_c0: PABB | NH3 + Chorismate <=> H2O + ADC | cytosol | - | - | -
rxn03841_c0: 4-amino-4-deoxychorismate pyruvate-lyase | ADC => H+ + Pyruvate + ABEE | cytosol | 4.1.3.38 | - | -
rxn12955_c0: Dihydropteroate synthase | ABEE + 2-amino-6-(hydroxymethyl)-7,8-dihydropteridin-4-ol <=> H2O + Dihydropteroate | cytosol | - | - | -
rxn02267_c0: 2-methyl-branched-chain-acyl-CoA:NAD+ 2-oxidoreductase | H+ + NADH + Tiglyl-CoA => NAD + 2-Methylbutyryl-CoA | cytosol | 1.3.1.52 | - | -
rxn05224_c0: Riboflavin permease | Riboflavin [extracellular space] <=> Riboflavin [cytosol] | several | - | - | -
rxn00392_c0: ATP:riboflavin 5'-phosphotransferase | ATP + Riboflavin => H+ + ADP + FMN | cytosol | 2.7.1.26 | - | -
rxn00122_c0: ATP:FMN adenylyltransferase | ATP + FMN <=> PPi + FAD | cytosol | 2.7.7.2 | - | -
rxn05243_c0: Branched chain amino acid:H+ symporter (Leucine) | H+ [extracellular space] + L-Leucine [extracellular space] <=> H+ [cytosol] + L-Leucine [cytosol] | several | - | - | -
rxn05244_c0: Branched chain amino acid:H+ symporter (Isoleucine) | H+ [extracellular space] + L-Isoleucine [extracellular space] <=> H+ [cytosol] + L-Isoleucine [cytosol] | several | - | - | -
rxn05299_c0: HISt2 | H+ [extracellular space] + L-Histidine [extracellular space] <=> H+ [cytosol] + L-Histidine [cytosol] | several | - | - | -
rxn05300_c0: THRt2 | H+ [extracellular space] + L-Threonine [extracellular space] <=> H+ [cytosol] + L-Threonine [cytosol] | several | - | - | -
rxn05301_c0: TYRt6 | H+ [extracellular space] + L-Tyrosine [extracellular space] <=> H+ [cytosol] + L-Tyrosine [cytosol] | several | 2.A.3.1.- | - | -
rxn05303_c0: Arginine symporter | H+ [extracellular space] + L-Arginine [extracellular space] <=> H+ [cytosol] + L-Arginine [cytosol] | several | - | - | -
rxn00395_c0: L-Arginine iminohydrolase | H2O + L-Arginine => NH3 + Citrulline | cytosol | 3.5.3.6 | - | -
rxn00405_c0: L-arginine carboxy-lyase (agmatine-forming) | H+ + L-Arginine => CO2 + Agmatine | cytosol | 4.1.1.19 | - | -
rxn01029_c0: Agmatine iminohydrolase | H2O + Agmatine => NH3 + N-Carbamoylputrescine | cytosol | 3.5.3.12 | - | -
rxn05306_c0: PHEt6 | H+ [extracellular space] + L-Phenylalanine [extracellular space] <=> H+ [cytosol] + L-Phenylalanine [cytosol] | several | 2.A.3.1.- | - | -
rxn05308_c0: Pantothenate reversible transport via proton symport | H+ [extracellular space] + PAN [extracellular space] <=> H+ [cytosol] + PAN [cytosol] | several | - | - | -
rxn12510_c0: ATP:pantothenate 4'-phosphotransferase | ATP + PAN => H+ + ADP + 4-phosphopantothenate | cytosol | 2.7.1.33 | - | -
rxn05582_c0: glycine transport in/out via proton symport | H+ [extracellular space] + Glycine [extracellular space] <=> H+ [cytosol] + Glycine [cytosol] | several | 2.A.3.1.- | - | -
rxn11676_c0: acetyl-phosphate ammonia:thioredoxin disulfide oxidoreductase(glycine-forming) | Phosphate + H+ + Glycine + trdrd => H2O + NH3 + Acetylphosphate + trdox | cytosol | 1.21.4.2 | - | -
rxn05618_c0: manganese transport in via proton antiport | 2 H+ [cytosol] + Mn2+ [extracellular space] <=> Mn2+ [cytosol] + 2 H+ [extracellular space] | several | 2.A.55.-.- | - | -
rxn05651_c0: sulfate transport in via proton symport | 2 H+ [extracellular space] + Sulfate [extracellular space] <=> 2 H+ [cytosol] + Sulfate [cytosol] | several | 2.A.53.-.- | - | -
rxn05663_c0: L-tryptophan transport in via proton symport | H+ [extracellular space] + L-Tryptophan [extracellular space] <=> H+ [cytosol] + L-Tryptophan [cytosol] | several | 2.A.3.1.- | - | -
rxn08187_c0: Lysine/Cadaverine antiporter (periplasm) | H+ [extracellular space] + L-Lysine [extracellular space] + Cadaverine [cytosol] <=> H+ [cytosol] + L-Lysine [cytosol] + Cadaverine [extracellular space] | several | - | - | -
rxn08854_c0: Lysine transporter | H+ [extracellular space] + L-Lysine [extracellular space] <=> H+ [cytosol] + L-Lysine [cytosol] | several | - | - | -
rxn08213_c0: choline transport via proton symport (periplasm) | H+ [extracellular space] + Choline [extracellular space] <=> H+ [cytosol] + Choline [cytosol] | several | - | - | -
rxn10062_c0: choline dehydrogenase (FAD-dependent) | H+ + FAD + Choline => Betaine aldehyde + FADH2 | cytosol | 1.1.99.1 | - | -
rxn08233_c0: Chloride/proton antiport | H+ [cytosol] + 2 Cl- [extracellular space] <=> H+ [extracellular space] + 2 Cl- [cytosol] | several | - | - | -
rxn09657_c0: Thiamine transporter | H+ [extracellular space] + Thiamin [extracellular space] <=> H+ [cytosol] + Thiamin [cytosol] | several | - | - | -
rxn00440_c0: ATP:thiamine diphosphotransferase | ATP + Thiamin => H+ + AMP + TPP | cytosol | 2.7.6.2 | - | -
rxn09690_c0: L-cysteine reversible transport via proton symport | H+ [extracellular space] + L-Cysteine [extracellular space] <=> H+ [cytosol] + L-Cysteine [cytosol] | several | - | - | -
rxn10056_c0: NAD kinase (GTP) | NAD + GTP => H+ + NADP + GDP | cytosol | 2.7.1.23 | - | -
rxn10432_c0: (S)-alpha-hydroxyglutarate dehydrogenase | NAD + (S)-2-Hydroxyglutarate <=> H+ + NADH + 2-Oxoglutarate | cytosol | 1.1.1.399, 1.1.1.95 | - | -
rxn11196_c0: acetyl-CoA carboxylase carboxyl transferase subunit alpha | H2O + ATP + Acetyl-CoA + CO2 => Phosphate + 2 H+ + ADP + Malonyl-CoA | cytosol | - | - | -
rxn11267_c0: ribose-phosphate pyrophosphokinase | ribose-5-phosphate + dATP <=> H+ + dAMP + PRPP | cytosol | - | - | -
rxn01127_c0: ATP:dAMP phosphotransferase | H+ + ATP + dAMP <=> ADP + dADP | cytosol | 2.7.4.3 | - | -
rxn11933_c0: Glycolate:(FAD) 2-oxidoreductase | H+ + Glycolate + FAD => Glyoxalate + FADH2 | cytosol | 1.1.99.14 | - | -
rxn12952_c0: Dihydroneopterin aldolase | Dihydroneopterin <=> Glycolaldehyde + 2-amino-6-(hydroxymethyl)-7,8-dihydropteridin-4-ol | cytosol | - | - | -
rxn13450_c0: Enoyl-CoA-hydratase-1 | H2O + H+ + Tiglyl-CoA <=> 3-Hydroxy-2-methyl-butyryl-CoA | cytosol | 4.2.1.17 | - | -
rxn15060_c0: D-fructose-6-phosphate D-erythrose-4-phosphate-lyase (adding phosphate, acetyl-phosphate-forming) | Phosphate + 6-O-phosphonato-beta-D-fructofuranose => H2O + Acetylphosphate + D-Erythrose4-phosphate | cytosol | 4.1.2.22 | - | -
rxn15062_c0: UDP-glucose:D-fructose-6-phosphate 2-alpha-D-glucosyltransferase | 6-O-phosphonato-beta-D-fructofuranose + UDP-glucose <=> UDP + 6-Phosphosucrose | cytosol | 2.4.1.14 | - | -
rxn15947_c0: carboxyspermidine:NADP+ oxidoreductase | H+ + NADPH + Putrescine + L-Aspartate4-semialdehyde <=> H2O + NADP + (2S)-2-amino-5-[(3-aminopropyl)amino]pentanoate | cytosol | 1.5.1.-, 1.5.1.43 | - | -
rxn15949_c0: carboxyspermidine carboxy-lyase (spermidine-forming) | H+ + (2S)-2-amino-5-[(3-aminopropyl)amino]pentanoate => CO2 + Spermidine | cytosol | 4.1.1.-, 4.1.1.96 | - | -
rxn90027_c0: N-acetylglucosaminidase, extracellular | H2O + N-Acetyl-beta-D-glucosaminyl-1,6-(N-acetyl-beta-D-glucosaminyl-1,3)- N-acetyl-D-galactosaminyl-R => N-Acetyl-D-glucosamine + N-Acetyl-beta-D-glucosaminyl-1,3-N-acetyl-D-galactosaminyl-R | extracellular space | - | - | -
rxn05485_c0: N-Acetyl-D-glucosamine transport via PEP:Pyr PTS | Phosphoenolpyruvate [cytosol] + N-Acetyl-D-glucosamine [extracellular space] => Pyruvate [cytosol] + N-Acetyl-D-glucosamine 6-phosphate [cytosol] | several | - | - | -
rxn01505_c0: N-Acetyl-D-glucosamine 1-phosphate 1,6-phosphomutase | N-Acetyl-D-glucosamine 6-phosphate <=> N-Acetyl-D-glucosamine1-phosphate | cytosol | 5.4.2.3, 2.7.5.2 | - | -
rxn00293_c0: UTP:N-acetyl-alpha-D-glucosamine-1-phosphate uridylyltransferase | UTP + N-Acetyl-D-glucosamine1-phosphate <=> PPi + UDP-N-acetylglucosamine | cytosol | 2.7.7.23 | - | -
rxn00297_c0: UDP-N-acetyl-D-glucosamine 2-epimerase | UDP-N-acetylglucosamine <=> UDP-N-acetyl-D-mannosamine | cytosol | 5.1.3.14 | - | -
rxn03852_c0: UDP-N-acetyl-D-mannosamine:N-acetyl-beta-D-glucosaminyldiphosphoundecaprenol beta-1,4-N-acetylmannosaminyltransferase | Undecaprenyl diphospho N-acetyl-glucosamine + UDP-N-acetyl-D-mannosamine <=> UDP + N-Acetyl-beta-D-mannosaminyl-1,4-N-acetyl-D- glucosaminyldiphosphoundecaprenol | cytosol | 2.4.1.187 | - | -
rxn09486_c0: UDP-N-acetylglucosamine pyrophosphorylase | UTP + N-Acetyl-D-glucosamine1-phosphate => PPi + UDP-N-acetyl-D-galactosamine | cytosol | - | - | -
rxn90037_c0: alpha or beta glcosidase (acting on maltoundecaose) | 5 H2O + Maltoundecaose => D-Glucose + 5 Maltose | extracellular space | - | - | -
rxn09673_c0: maltose transport in via proton symport | H+ [extracellular space] + Maltose [extracellular space] <=> H+ [cytosol] + Maltose [cytosol] | several | - | - | -
rxn11139_c0: rxn11139 | Phosphate + Maltose <=> Glucose-1-phosphate + D-Glucose | cytosol | - | - | -
rxn05152_c0: ATP phosphohydrolase (polar-amino-acid-importing) | H2O [cytosol] + ATP [cytosol] + L-Aspartate [extracellular space] => Phosphate [cytosol] + H+ [cytosol] + ADP [cytosol] + L-Aspartate [cytosol] | several | 3.6.3.21 | - | -
rxn00346_c0: L-aspartate 1-carboxy-lyase (beta-alanine-forming) | H+ + L-Aspartate => beta-Alanine + CO2 | cytosol | 4.1.1.11 | - | -
rxn00838_c0: IMP:L-aspartate ligase (GDP-forming) | GTP + L-Aspartate + IMP => Phosphate + 2 H+ + GDP + Adenylosuccinate | cytosol | 6.3.4.4 | - | -
rxn04953_c0: L-aspartate:NADP+ oxidoreductase (deaminating) | H2O + NADP + L-Aspartate <=> H+ + NH3 + NADPH + Oxaloacetate | cytosol | 1.4.1.21 | - | -
rxn00247_c0: ATP:oxaloacetate carboxy-lyase (transphosphorylating;phosphoenolpyruvate-forming) | ATP + Oxaloacetate <=> ADP + Phosphoenolpyruvate + CO2 | cytosol | 4.1.1.49 | - | -
rxn05655_c0: sucrose transport via PEP:Pyr PTS | Phosphoenolpyruvate [cytosol] + Sucrose [extracellular space] => Pyruvate [cytosol] + 6-Phosphosucrose [cytosol] | several | - | - | -
rxn00212_c0: UDP-glucose glucophosphohydrolase | H2O + UDP-glucose => 2 H+ + Glucose-1-phosphate + UMP | cytosol | 3.6.1.23, 3.6.1.9, 3.6.1.19 | - | -
rxn08160_c0: L-asparagine transport via ABC system (periplasm) | H2O [cytosol] + ATP [cytosol] + L-Asparagine [extracellular space] => Phosphate [cytosol] + H+ [cytosol] + ADP [cytosol] + L-Asparagine [cytosol] | several | 3.6.3.21 | - | -
rxn10832_c0: CoA transporter | CoA [extracellular space] <=> CoA [cytosol] | several | - | - | -
rxn10883_c0: ATP phosphohydrolase (polar-amino-acid-importing) | H2O [cytosol] + ATP [cytosol] + L-Serine [extracellular space] => Phosphate [cytosol] + H+ [cytosol] + ADP [cytosol] + L-Serine [cytosol] | several | 3.6.3.21 | - | -
rxn05150_c0: zinc transport via ABC system | H2O [cytosol] + ATP [cytosol] + Zn2+ [extracellular space] => Phosphate [cytosol] + H+ [cytosol] + ADP [cytosol] + Zn2+ [cytosol] | several | 3.A.1.15.-, 7.2.2.s | k141_194472_11967_13796 or k141_86230_16411_18414 | -
rxn09388_c0: Zn2+-exporting ATPase | H2O [cytosol] + ATP [cytosol] + Zn2+ [cytosol] => Phosphate [cytosol] + H+ [cytosol] + ADP [cytosol] + Zn2+ [extracellular space] | several | 3.6.3.5, 7.2.2.j | k141_194472_11967_13796 or k141_86230_16411_18414 | -
rxn09389_c0: zinc (Zn+2) transport out via proton antiport (periplasm) | Zn2+ [cytosol] + 2 H+ [extracellular space] <=> 2 H+ [cytosol] + Zn2+ [extracellular space] | several | - | - | -
rxn05166_c0: Cobalt-ABC transport | H2O [cytosol] + ATP [cytosol] + Co2+ [extracellular space] => Phosphate [cytosol] + H+ [cytosol] + ADP [cytosol] + Co2+ [cytosol] | several | - | k141_175872_14902_13136 or k141_86230_16411_18414 | -
rxn08239_c0: Cobalt (Co+2) ABC transporter (periplasm) | H2O [cytosol] + ATP [cytosol] + Co2+ [cytosol] => Phosphate [cytosol] + H+ [cytosol] + ADP [cytosol] + Co2+ [extracellular space] | several | - | k141_175872_14902_13136 or k141_86230_16411_18414 | -
rxn08240_c0: cobalt (Co+2) transport out via proton antiport (periplasm) | Co2+ [cytosol] + 2 H+ [extracellular space] <=> 2 H+ [cytosol] + Co2+ [extracellular space] | several | - | - | -
rxn05174_c0: nickel transport via ABC system | H2O [cytosol] + ATP [cytosol] + Ni2+ [extracellular space] => Phosphate [cytosol] + H+ [cytosol] + ADP [cytosol] + Ni2+ [cytosol] | several | 3.6.3.24, 7.2.2.i | k141_174522_15071_12669 or k141_175872_14902_13136 or k141_86230_16411_18414 | -
rxn08989_c0: Nickle (Ni+2) ABC transporter (periplasm) | H2O [cytosol] + ATP [cytosol] + Ni2+ [cytosol] => Phosphate [cytosol] + H+ [cytosol] + ADP [cytosol] + Ni2+ [extracellular space] | several | - | k141_174522_15071_12669 or k141_175872_14902_13136 or k141_86230_16411_18414 | -
rxn05513_c0: calcium efflux  via ABC system | H2O [cytosol] + ATP [cytosol] + Ca2+ [cytosol] => Phosphate [cytosol] + H+ [cytosol] + ADP [cytosol] + Ca2+ [extracellular space] | several | 3.6.3.-, 3.6.3.8, 7.2.2.h | k141_147046_8658_11207 or k141_174522_15062_12564 or k141_86230_16411_18414 | -
rxn10447_c0: calcium transport via ABC system | H2O [cytosol] + ATP [cytosol] + Ca2+ [extracellular space] => Phosphate [cytosol] + H+ [cytosol] + ADP [cytosol] + Ca2+ [cytosol] | several | 3.6.3.- | k141_147046_8658_11207 or k141_174522_15062_12564 or k141_86230_16411_18414 | -
rxn05516_c0: Cadmium-translocating P-type ATPase | H2O [cytosol] + ATP [cytosol] + Cd2+ [cytosol] => Phosphate [cytosol] + H+ [cytosol] + ADP [cytosol] + Cd2+ [extracellular space] | several | 3.6.3.3, 3.6.3.46, 3.A.3.-.- | k141_174522_15062_12564 or k141_86230_16396_18414 | -
rxn10453_c0: cadmium transport in via ABC system | H2O [cytosol] + ATP [cytosol] + Cd2+ [extracellular space] => Phosphate [cytosol] + H+ [cytosol] + ADP [cytosol] + Cd2+ [cytosol] | several | - | k141_174522_15062_12564 or k141_86230_16396_18414 | -
rxn05528_c0: Copper-transporting ATPase | H2O [cytosol] + ATP [cytosol] + Cu2+ [cytosol] => Phosphate [cytosol] + H+ [cytosol] + ADP [cytosol] + Cu2+ [extracellular space] | several | 3.6.3.-, 3.6.3.4, 3.A.3.-.- | k141_86230_16429_18417 | -
rxn10481_c0: Copper transport via ABC system | H2O [cytosol] + ATP [cytosol] + Cu2+ [extracellular space] => Phosphate [cytosol] + H+ [cytosol] + ADP [cytosol] + Cu2+ [cytosol] | several | - | k141_86230_16429_18417 | -
rxn05500_c0: L-arabinose transport via proton symport | H+ [extracellular space] + L-Arabinose [extracellular space] <=> H+ [cytosol] + L-Arabinose [cytosol] | several | - | - | -
rxn08141_c0: L-arabinose transport via proton antiport (periplasm) | L-Arabinose [cytosol] + H+ [extracellular space] => H+ [cytosol] + L-Arabinose [extracellular space] | several | - | - | -